33033.16 (emmamglass/ProbioticsAndWomensHealth): Porphyrin and chlorophyll metabolism
Organism: Parvimonas micra
9 reactions and 14 genes.
The model file names no subsystems; reactions are grouped by the subsystem or pathway that their identifiers have in BiGG, VMH, KEGG or MetaCyc, so a group may be only a fragment of its pathway.
Gene identifiers with a prefix, such as bpsa:BBU_1201, appear to be sequence matches in KEGG and can belong to other species.

reaction | equation | compartment | EC | gene rule | PMID
rxn38087_c: CobT | Nicotinate ribonucleotide + Dimethylbenzimidazole <=> alpha-Ribazole 5'-phosphate + H+ + Niacin | cytosol | 2.4.2.21 | bpsa:BBU_1201 | -
rxn03150_c: alpha-ribazole 5-phosphate phosphatase | H2O + alpha-Ribazole 5'-phosphate => alpha-Ribazole + Phosphate | cytosol | 3.1.3.73 | thep:DYI95_010310 | -
rxn04385_c: L-threonine-O-3-phosphate carboxy-lyase | L-Threonine phosphate + H+ => (R)-1-Aminopropan-2-yl phosphate + CO2 | cytosol | 4.1.1.81 | dto:TOL2_C37950 | -
rxn03513_c: S-Adenosyl-L-methionine:precorrin-3B C17-methyltransferase | Precorrin 3B + S-Adenosyl-L-methionine <=> Precorrin 4 + S-Adenosyl-homocysteine + 2 H+ | cytosol | 2.1.1.131 | str:Sterm_1015 | -
rxn04047_c: precorrin-3B C17-methyltransferase | Cobalt-precorrin 3 + S-Adenosyl-L-methionine <=> Cobalt-precorrin 4 + S-Adenosyl-homocysteine + H+ | cytosol | 2.1.1.131 | str:Sterm_1015 | -
rxn07587_c: S-Adenosyl-L-Methionine:Cobalt-Precorrin-5B (C1)-Methyltransferase | Cobalt-precorrin 5B + S-Adenosyl-L-methionine <=> Cobalt-precorrin 6 + S-Adenosyl-homocysteine + H+ | cytosol | 2.1.1.195 | fpra:CG447_11805 or pth:PTH_0951 or fpr:FP2_02770 or fpa:FPR_29210 | -
rxn32318_c: Coproporphyrinogen-Iii:S-Adenosyl-L-Methionine Oxidoreductase(Decarboxylating) | CoproporphyrinogenIII + 2 S-Adenosyl-L-methionine <=> ProtoporphyrinogenIX + 2 5'-Deoxyadenosine + 2 CO2 + 2 L-Methionine | cytosol | 1.3.98.3, 1.3.99.22 | ctet:BN906_02785 or cad:Curi_c18310 or cbv:U729_50 or cazo:G3A45_02800 | -
rxn37661_c: Anaerobic Cobalt Chelatase | Co2+ + Sirohydrochlorin <=> Cobalt-precorrin 2 + 2 H+ | cytosol | 4.99.1.3 | kal:KALB_1452 | -
rxn38539_c: Magnesium-protoporphyrin IX chelatase | Mg + Protoporphyrin + H2O + ATP <=> Mg-protoporphyrin IX + ADP + Phosphate + 3 H+ | cytosol | 6.6.1.1 | msj:MSSAC_0809 | -